One subsystem of 1581050.0 (lanl/friendlyNets), a genome-scale metabolic model of Corynebacterium sp. HMSC04H06: 13 reactions and 9 genes.
The model file names no subsystems; reactions are grouped by the subsystem or pathway that their identifiers have in BiGG, VMH, KEGG or MetaCyc, so a group may be only a fragment of its pathway.

reaction | equation | compartment | EC | gene rule | PMID
N6-Acetyl-LL-2,6-diaminoheptanedioate amidohydrolase | N-acetyl-LL-2,6-diaminopimelate + H2O ⇌ Acetate + LL-2,6-Diaminopimelate | cytosol | 3.5.1.47 | WP_070769486.1 | -
LL-2,6-Diaminoheptanedioate 2-epimerase | LL-2,6-Diaminopimelate ⇌ meso-2,6-Diaminopimelate | cytosol | 5.1.1.7 | WP_070768460.1 | -
meso-2,6-diaminoheptanedioate carboxy-lyase (L-lysine-forming) | H+ + meso-2,6-Diaminopimelate → CO2 + L-Lysine | cytosol | 4.1.1.20 | WP_070769378.1 | -
UDP-N-acetylmuramoyl-L-alanyl-D-glutamate:(L)-meso-2,6-diaminoheptanedioate gamma-ligase (ADP-forming) | ATP + meso-2,6-Diaminopimelate + UDP-N-acetylmuramoyl-L-alanyl-D-glutamate → ADP + Phosphate + H+ + UDP-N-acetylmuramoyl-L-alanyl-D-gamma-glutamyl-meso-2-6-diaminopimelate | cytosol | 6.3.2.13 | - | -
UDP-N-acetylmuramoyl-L-alanyl-D-glutamyl-meso-2,6-diaminoheptanedioate:D-alanyl-D-alanine ligase(ADP-forming) | UDP-N-acetylmuramoyl-L-alanyl-D-gamma-glutamyl-meso-2-6-diaminopimelate + ATP + Ala-Ala → ADP + Phosphate + H+ + UDP-N-acetylmuramoyl-L-alanyl-D-glutamyl-6-carboxy-L-lysyl-D-alanyl- D-alanine | cytosol | 6.3.2.10, 6.3.2.15 | WP_070767712.1 | -
N-Succinyl-LL-2,6-diaminoheptanedioate amidohydrolase | H2O + N-Succinyl-L-2,6-diaminopimelate ⇌ Succinate + LL-2,6-Diaminopimelate | cytosol | 3.5.1.18 | WP_070769418.1 | -
N-Succinyl-L-2,6-diaminoheptanedioate:2-oxoglutarate amino-transferase | N-Succinyl-L-2,6-diaminopimelate + 2-Oxoglutarate ⇌ N-Succinyl-L-2-amino-6-oxopimelate + L-Glutamate | cytosol | 2.6.1.17 | WP_070769426.1 | -
L-aspartate-4-semialdehyde hydro-lyase [adding pyruvate and cyclizing; (2S,4S)-4-hydroxy-2,3,4,5-tetrahydrodipicolinate-forming] | Pyruvate + L-Aspartate4-semialdehyde ⇌ (2S,4S)-4-Hydroxy-2,3,4,5-tetrahydrodipicolinate + H2O + H+ | cytosol | 4.3.3.7 | WP_070768502.1 | -
2,3,4,5-tetrahydrodipicolinate:NADP+ 4-oxidoreductase | H2O + NADP + tetrahydrodipicolinate ⇌ NADPH + H+ + (2S,4S)-4-Hydroxy-2,3,4,5-tetrahydrodipicolinate | cytosol | - | WP_070768479.1 | -
2,3,4,5-tetrahydrodipicolinate:NAD+ 4-oxidoreductase | H2O + NAD + tetrahydrodipicolinate ⇌ NADH + H+ + (2S,4S)-4-Hydroxy-2,3,4,5-tetrahydrodipicolinate | cytosol | 1.17.1.8 | WP_070768479.1 | -
rxn03012 | L-2-Amino-6-oxopimelate → H2O + H+ + tetrahydrodipicolinate | cytosol | 3.5.99.- | - | -
Succinyl-CoA:2,3,4,5-tetrahydropyridine-2,6-dicarboxylate N-succinyltransferase | tetrahydrodipicolinate + H2O + Succinyl-CoA → CoA + N-Succinyl-L-2-amino-6-oxopimelate | cytosol | 2.3.1.117 | WP_070769420.1 | -
2,3,4,5-Tetrahydrodipicolinate:NADP+ oxidoreductase | NADP + tetrahydrodipicolinate ⇌ NADPH + H+ + Dihydrodipicolinate | cytosol | 1.3.1.26 | WP_070768479.1 | -

Subsystem: Lysine biosynthesis